Path2Models BMID000000142316: Vitamin B6 metabolism
Organism: Candidatus Methanomethylophilus alvus Mx1201
8 reactions and 4 genes.
The model assigns no subsystems; reactions are grouped by the KEGG pathway of their KEGG reaction, so a group may be only a fragment of its pathway. Arrows are two-way because the pipeline did not curate directions.

1. ATP:pyridoxal 5'-phosphotransferase, EC 2.7.1.35
   H(+) + pyridoxamine 5'-phosphate(1-) + ADP <=> ATP + pyridoxaminium(1+)  (intracellular)
   Genes: MMALV_RS04195

2. pyridoxamine-5'-phosphate phosphohydrolase, EC 3.1.3.74
   H2O + pyridoxamine 5'-phosphate(1-) <=> pyridoxaminium(1+) + phosphate  (intracellular)
   Genes: MMALV_RS04195

3. ATP:pyridoxine 5'-phosphotransferase, EC 2.7.1.-, 2.7.1.35
   H(+) + pyridoxine 5'-phosphate(2-) + ADP <=> ATP + pyridoxine  (intracellular)
   Genes: MMALV_RS04195

4. pyridoxine-5'-phosphate phosphohydrolase, EC 3.1.3.74
   H2O + pyridoxine 5'-phosphate(2-) <=> pyridoxine + phosphate  (intracellular)
   Genes: MMALV_RS04195

5. O-Phospho-4-hydroxy-L-threonine phospho-lyase (adding water), EC 4.2.3.1
   H2O + 4-(phosphonooxy)-L-threonine <=> 4-hydroxy-L-threonine + phosphate  (intracellular)
   Genes: thrC

6. Pyridoxal 5-phosphate synthase, EC 4.3.3.6
   H(+) + pyridoxal 5'-phosphate + 3 H2O + L-glutamate + phosphate <=> D-ribulose 5-phosphate(2-) + L-glutamine zwitterion + D-glyceraldehyde 3-phosphate  (intracellular)
   Genes: pdxT or pdxS

7. ATP:pyridoxal 5'-phosphotransferase, EC 2.7.1.35
   H(+) + pyridoxal 5'-phosphate + ADP <=> ATP + pyridoxal  (intracellular)
   Genes: MMALV_RS04195

8. pyridoxal-5'-phosphate phosphohydrolase, EC 3.1.3.74
   pyridoxal + phosphate <=> pyridoxal 5'-phosphate + H2O  (intracellular)
   Genes: MMALV_RS04195

Genes: pdxT, pdxS, MMALV_RS04195, thrC